PR_SR_Cellulose (itsamit/BovineGut): Lipopolysaccharide biosynthesis
Organism: an organism or community that the file does not name
36 reactions and 27 genes.
The model file names no subsystems; reactions are grouped by the subsystem or pathway that their identifiers have in BiGG, VMH, KEGG or MetaCyc, so a group may be only a fragment of its pathway.

- H2O + Phosphoenolpyruvate + D-Arabinose5-phosphate → 3-Deoxy-D-manno-octulosonate8-phosphate + Phosphate in the c0sr. phosphoenolpyruvate D arabinose 5 phosphate C 1 carboxyvinyltransferase phosphate hydrolysing 2 carboxy 2 oxoethyl forming (EC 2.5.1.55, 4.1.2.16), encoded by fig|6666666.1104745.peg.2170.
- H2O + 3-Deoxy-D-manno-octulosonate8-phosphate → KDO + Phosphate in the c0sr. 3-Deoxy-D-manno-octulosonate-8-phosphate 8-phosphohydrolase (EC 3.1.3.45), encoded by fig|6666666.1104745.peg.174 or fig|6666666.1104745.peg.172 or fig|6666666.1104745.peg.2168.
- CTP + KDO → CMP-KDO + PPi + H+ in the c0sr. CTP:3-deoxy-D-manno-octulosonate cytidylyltransferase (EC 2.7.7.38), encoded by fig|6666666.1104745.peg.2171 or fig|6666666.1104745.peg.1135.
- Lipid IV(A) + CMP-KDO → KDO-lipid IV(A) + CMP + H+ in the c0sr. CMP 3 deoxy D manno oct 2 ulosonate lipid IVA 3 deoxy D manno oct 2 ulosonate transferase (EC 2.4.99.12), encoded by unknown gene.
- CMP-KDO + KDO-lipid IV(A) → kdo2-lipid iva + CMP + H+ in the c0sr. CMP 3 deoxy D manno oct 2 ulosonate KDO lipid IVA 3 deoxy D manno oct 2 ulosonate transferase (EC 2.4.99.13), encoded by unknown gene.
- kdo2-lipid iva + Dodecanoyl-ACP → Lauroyl-KDO2-lipid IV(A) + ACP in the c0sr. Endotoxin Synthesis (lauroyl transferase) (EC 2.3.1.-, 2.3.1.241), encoded by fig|6666666.1104745.peg.2167 or fig|6666666.1104745.peg.2179.
- Myristoyl-ACP + Lauroyl-KDO2-lipid IV(A) → kdo2-lipid a + ACP in the c0sr. Endotoxin Synthesis (myristoyl transferase) (EC 2.3.1.-), encoded by unknown gene.
- UDP-N-acetylglucosamine + H+ + HMA → UDP-3-O-(beta-hydroxymyristoyl)-N-acetylglucosamine + ACP in the c0sr. 3 Hydroxytetradecanoly acyl carrier protein UDP N acetyl glucosamine 3 O 3 hydroxytetradecanoyltransferase (EC 2.3.1.129), encoded by fig|6666666.1104745.peg.2176.
- UDP-3-O-(beta-hydroxymyristoyl)-N-acetylglucosamine + H2O ⇌ Acetate + UDP-3-O-(beta-hydroxymyristoyl)-D-glucosamine in the c0sr. UDP 3 O 3R 3 hydroxymyristoyl N acetylglucosamine amidohydrolase (EC 3.5.1.108), encoded by fig|6666666.1104745.peg.2178.
- UDP-3-O-(beta-hydroxymyristoyl)-D-glucosamine + HMA → UDP-2,3-bis(3-hydroxytetradecanoyl)glucosamine + ACP in the c0sr. 3R 3 hydroxymyristoyl acyl carrier protein UDP 3 O 3R 3 hydroxymyristoyl alpha D glucosamine N acetyltransferase (EC 2.3.1.191), encoded by fig|6666666.1104745.peg.2180.
- UDP-2,3-bis(3-hydroxytetradecanoyl)glucosamine + Lipid X ⇌ UDP + Lipid A disaccharide in the c0sr. UDP 2 3 bis3 hydroxytetradecanoylglucosamine 2 3 bis 3 hydroxytetradecanoyl alpha D glucosaminyl 1 phosphate 2 3 bis3 hydroxytetradecanoyl glucosaminyltransferase (EC 2.4.1.182), encoded by fig|6666666.1104745.peg.2174.
- Lipid A disaccharide + ATP ⇌ Lipid IV(A) + ADP + H+ in the c0sr. ATP 2 3 2 3 tetrakis3 hydroxytetradecanoyl D glucosaminyl beta D 1 6 glucosaminyl alpha phosphate 4 O phosphotransferase (EC 2.7.1.130), encoded by fig|6666666.1104745.peg.2172.
- UDP-2,3-bis(3-hydroxytetradecanoyl)glucosamine + H2O → UMP + Lipid X + 2 H+ in the c0sr. UDP 2 3 bis3R 3 hydroxymyristoyl alpha D glucosamine 2 3 bis3R 3 hydroxymyristoyl beta D glucosaminyl 1 phosphate phosphohydrolase (EC 3.6.1.54), encoded by unknown gene.
- Sedoheptulose7-phosphate → D-Glycero-D-manno-heptose7-phosphate in the c0sr. D glycero beta D manno heptose 7 phosphate aldose ketose isomerase (EC 5.3.1.28), encoded by unknown gene.
- D-Glycero-D-manno-heptose7-phosphate + ATP → ADP + H+ + D-Glycero-D-manno-heptose1-7-bisphosphate in the c0sr. ATP D glycero beta D manno heptose 7 phosphate 1 phosphotransferase (EC 2.7.1.167), encoded by unknown gene.
- D-Glycero-D-manno-heptose1-7-bisphosphate + H2O → Phosphate + D-Glycero-D-manno-heptose1-phosphate in the c0sr. D glycero beta D manno heptose 1 7 bisphosphate 7 phosphohydrolase (EC 3.1.3.82), encoded by unknown gene.
- D-Glycero-D-manno-heptose1-phosphate + ATP → PPi + ADP-D-glycero-D-manno-heptose in the c0sr. ATP D glycero beta D manno heptose 1 phosphate adenylyltransferase (EC 2.7.7.70), encoded by unknown gene.
- ADP-D-glycero-D-manno-heptose ⇌ ADP-L-glycero-D-manno-heptose in the c0sr. ADP-D-glycero-D-manno-heptose 6-epimerase (EC 5.1.3.20), encoded by fig|6666666.1104745.peg.1784.
- H2O + Phosphoenolpyruvate + D-Arabinose5-phosphate → 3-Deoxy-D-manno-octulosonate8-phosphate + Phosphate in the c0pr. phosphoenolpyruvate D arabinose 5 phosphate C 1 carboxyvinyltransferase phosphate hydrolysing 2 carboxy 2 oxoethyl forming (EC 2.5.1.55, 4.1.2.16), encoded by fig|6666666.670881.peg.1715 or fig|6666666.670881.peg.452.
- H2O + 3-Deoxy-D-manno-octulosonate8-phosphate → KDO + Phosphate in the c0pr. 3-Deoxy-D-manno-octulosonate-8-phosphate 8-phosphohydrolase (EC 3.1.3.45), encoded by fig|6666666.670881.peg.1274.
- CTP + KDO → CMP-KDO + PPi + H+ in the c0pr. CTP:3-deoxy-D-manno-octulosonate cytidylyltransferase (EC 2.7.7.38), encoded by fig|6666666.670881.peg.1377 or fig|6666666.670881.peg.42.
- KDO-lipid IV(A) + CMP-KDO → H+ + CMP + kdo2-lipid iva in the c0pr. CMP 3 deoxy D manno oct 2 ulosonate KDO lipid IVA 3 deoxy D manno oct 2 ulosonate transferase (EC 2.4.99.13), encoded by unknown gene.
- kdo2-lipid iva + Dodecanoyl-ACP → Lauroyl-KDO2-lipid IV(A) + ACP in the c0pr. Endotoxin Synthesis (lauroyl transferase) (EC 2.3.1.-, 2.3.1.241), encoded by fig|6666666.670881.peg.3048.
- Lauroyl-KDO2-lipid IV(A) + Myristoyl-ACP → kdo2-lipid a + ACP in the c0pr. Endotoxin Synthesis (myristoyl transferase) (EC 2.3.1.-), encoded by unknown gene.
- Lipid IV(A) + CMP-KDO → CMP + KDO-lipid IV(A) + H+ in the c0pr. CMP 3 deoxy D manno oct 2 ulosonate lipid IVA 3 deoxy D manno oct 2 ulosonate transferase (EC 2.4.99.12), encoded by unknown gene.
- UDP-N-acetylglucosamine + H+ + HMA → UDP-3-O-(beta-hydroxymyristoyl)-N-acetylglucosamine + ACP in the c0pr. 3 Hydroxytetradecanoly acyl carrier protein UDP N acetyl glucosamine 3 O 3 hydroxytetradecanoyltransferase (EC 2.3.1.129), encoded by fig|6666666.670881.peg.1945 or fig|6666666.670881.peg.728.
- UDP-3-O-(beta-hydroxymyristoyl)-N-acetylglucosamine + H2O ⇌ Acetate + UDP-3-O-(beta-hydroxymyristoyl)-D-glucosamine in the c0pr. UDP 3 O 3R 3 hydroxymyristoyl N acetylglucosamine amidohydrolase (EC 3.5.1.108), encoded by fig|6666666.670881.peg.729.
- UDP-3-O-(beta-hydroxymyristoyl)-D-glucosamine + HMA → UDP-2,3-bis(3-hydroxytetradecanoyl)glucosamine + ACP in the c0pr. 3R 3 hydroxymyristoyl acyl carrier protein UDP 3 O 3R 3 hydroxymyristoyl alpha D glucosamine N acetyltransferase (EC 2.3.1.191), encoded by fig|6666666.670881.peg.730.
- UDP-2,3-bis(3-hydroxytetradecanoyl)glucosamine + Lipid X ⇌ UDP + Lipid A disaccharide in the c0pr. UDP 2 3 bis3 hydroxytetradecanoylglucosamine 2 3 bis 3 hydroxytetradecanoyl alpha D glucosaminyl 1 phosphate 2 3 bis3 hydroxytetradecanoyl glucosaminyltransferase (EC 2.4.1.182), encoded by fig|6666666.670881.peg.18.
- Lipid A disaccharide + ATP ⇌ Lipid IV(A) + ADP + H+ in the c0pr. ATP 2 3 2 3 tetrakis3 hydroxytetradecanoyl D glucosaminyl beta D 1 6 glucosaminyl alpha phosphate 4 O phosphotransferase (EC 2.7.1.130), encoded by fig|6666666.670881.peg.309.
- H2O + UDP-2,3-bis(3-hydroxytetradecanoyl)glucosamine → 2 H+ + UMP + Lipid X in the c0pr. UDP 2 3 bis3R 3 hydroxymyristoyl alpha D glucosamine 2 3 bis3R 3 hydroxymyristoyl beta D glucosaminyl 1 phosphate phosphohydrolase (EC 3.6.1.54), encoded by fig|6666666.670881.peg.2363.
- Sedoheptulose7-phosphate → D-Glycero-D-manno-heptose7-phosphate in the c0pr. D glycero beta D manno heptose 7 phosphate aldose ketose isomerase (EC 5.3.1.28), encoded by unknown gene.
- D-Glycero-D-manno-heptose7-phosphate + ATP → D-Glycero-D-manno-heptose1-7-bisphosphate + H+ + ADP in the c0pr. ATP D glycero beta D manno heptose 7 phosphate 1 phosphotransferase (EC 2.7.1.167), encoded by unknown gene.
- D-Glycero-D-manno-heptose1-7-bisphosphate + H2O → D-Glycero-D-manno-heptose1-phosphate + Phosphate in the c0pr. D glycero beta D manno heptose 1 7 bisphosphate 7 phosphohydrolase (EC 3.1.3.82), encoded by unknown gene.
- D-Glycero-D-manno-heptose1-phosphate + ATP → PPi + ADP-D-glycero-D-manno-heptose in the c0pr. ATP D glycero beta D manno heptose 1 phosphate adenylyltransferase (EC 2.7.7.70), encoded by unknown gene.
- ADP-D-glycero-D-manno-heptose → ADP-L-glycero-D-manno-heptose in the c0pr. ADP-D-glycero-D-manno-heptose 6-epimerase (EC 5.1.3.20), encoded by unknown gene.